Pathway: Metabolic pathways - Flavobacterium commune (part 3 of 6)
KEGG pathway fcm01100
Organism: Flavobacterium commune (Prokaryotes > Bacteria > Bacteroidota > Flavobacterium)
Derived from the reference map by orthology, which does not show that the pathway is active here.

## Glycolysis (Embden-Meyerhof pathway), glucose => pyruvate (module M00001, partly present)
(1) alpha-D-Glucose <=> alpha-D-Glucose 6-phosphate. Reaction R01786 or R02189 or R09085. No gene is listed for this step.
(2) alpha-D-Glucose 6-phosphate <=> D-Fructose 6-phosphate (R13199, EC 5.3.1.9). Catalysed by glucose-6-phosphate isomerase: BIW12_07370.
(3) D-Fructose 6-phosphate <=> D-Fructose 1,6-bisphosphate. ATP + D-Fructose 6-phosphate <=> ADP + D-Fructose 1,6-bisphosphate (R00756, EC 2.7.1.11). Catalysed by 6-phosphofructokinase 1: BIW12_15115.
(4) D-Fructose 1,6-bisphosphate <=> Glycerone phosphate + D-Glyceraldehyde 3-phosphate. Reaction R01068 (BIW12_04240), as in step 7 of module M00003.
(5) Glycerone phosphate <=> D-Glyceraldehyde 3-phosphate. Reaction R01015 (BIW12_15345), as in step 6 of module M00003.
(6) D-Glyceraldehyde 3-phosphate <=> 3-Phospho-D-glyceroyl phosphate. Reaction R01061 (BIW12_11725, BIW12_15110), as in step 5 of module M00003.
(7) 3-Phospho-D-glyceroyl phosphate <=> 3-Phospho-D-glycerate. Reaction R01512 (BIW12_06910), as in step 4 of module M00003.
(8) 3-Phospho-D-glycerate <=> 2-Phospho-D-glycerate. Reaction R01518 (BIW12_09540), as in step 3 of module M00003.
(9) 2-Phospho-D-glycerate <=> Phosphoenolpyruvate. Reaction R00658 (BIW12_03445), as in step 2 of module M00003.
(10) Phosphoenolpyruvate <=> Pyruvate. ATP + Pyruvate <=> ADP + Phosphoenolpyruvate (R00200, EC 2.7.1.40). Catalysed by pyruvate kinase: BIW12_05615.

## Lysine biosynthesis, succinyl-DAP pathway, aspartate => lysine (module M00016, partly present)
(1) L-Aspartate <=> 4-Phospho-L-aspartate. Reaction R00480 (BIW12_08050, BIW12_04190, BIW12_14065), as in step 1 of module M00527.
(2) 4-Phospho-L-aspartate <=> L-Aspartate 4-semialdehyde. Reaction R02291 (BIW12_04905), as in step 2 of module M00527.
(3) L-Aspartate 4-semialdehyde <=> (2S,4S)-4-Hydroxy-2,3,4,5-tetrahydrodipicolinate. Reaction R10147 (BIW12_06275, BIW12_08630, BIW12_15250), as in step 3 of module M00527.
(4) (2S,4S)-4-Hydroxy-2,3,4,5-tetrahydrodipicolinate <=> 2,3,4,5-Tetrahydrodipicolinate. Reaction R04198 (BIW12_11830), as in step 4 of module M00527. Alternatively: Reaction R04199 (BIW12_11830), as in step 4 of module M00527.
(5) 2,3,4,5-Tetrahydrodipicolinate <=> N-Succinyl-2-L-amino-6-oxoheptanedioate. Succinyl-CoA + 2,3,4,5-Tetrahydrodipicolinate + H2O <=> CoA + N-Succinyl-2-L-amino-6-oxoheptanedioate (R04365, EC 2.3.1.117). Catalysed by 2,3,4,5-tetrahydropyridine-2,6-dicarboxylate N-succinyltransferase: BIW12_01000.
(6) N-Succinyl-2-L-amino-6-oxoheptanedioate <=> N-Succinyl-LL-2,6-diaminoheptanedioate. N-Succinyl-LL-2,6-diaminoheptanedioate + 2-Oxoglutarate <=> N-Succinyl-2-L-amino-6-oxoheptanedioate + L-Glutamate (R04475, EC 2.6.1.17). Catalysed by acetylornithine/N-succinyldiaminopimelate aminotransferase: BIW12_00415, BIW12_12065.
(7) N-Succinyl-LL-2,6-diaminoheptanedioate <=> LL-2,6-Diaminoheptanedioate. Reaction R02734. No gene is listed for this step.
(8) LL-2,6-Diaminoheptanedioate <=> meso-2,6-Diaminoheptanedioate. Reaction R02735 (BIW12_11060), as in step 6 of module M00527.
(9) meso-2,6-Diaminoheptanedioate <=> L-Lysine. Reaction R00451 (BIW12_02115), as in step 7 of module M00527.

## Riboflavin biosynthesis, plants and bacteria, GTP => riboflavin/FMN/FAD (module M00125, partly present)
(1) GTP <=> 2,5-Diamino-6-(5-phospho-D-ribosylamino)pyrimidin-4(3H)-one. GTP + 4 H2O <=> Formate + 2,5-Diamino-6-(5-phospho-D-ribosylamino)pyrimidin-4(3H)-one + 2 Orthophosphate (R00425, EC 3.5.4.25). Catalysed by 3,4-dihydroxy 2-butanone 4-phosphate synthase / GTP cyclohydrolase II: BIW12_15820.
(2) 2,5-Diamino-6-(5-phospho-D-ribosylamino)pyrimidin-4(3H)-one <=> 5-Amino-6-(5'-phosphoribosylamino)uracil. 2,5-Diamino-6-(5-phospho-D-ribosylamino)pyrimidin-4(3H)-one + H2O <=> 5-Amino-6-(5'-phosphoribosylamino)uracil + Ammonia (R03459, EC 3.5.4.26). Catalysed by diaminohydroxyphosphoribosylaminopyrimidine deaminase / 5-amino-6-(5-phosphoribosylamino)uracil reductase: BIW12_11160.
(3) 5-Amino-6-(5'-phosphoribosylamino)uracil <=> 5-Amino-6-(5'-phospho-D-ribitylamino)uracil. 5-Amino-6-(5'-phospho-D-ribitylamino)uracil + NADP+ <=> 5-Amino-6-(5'-phosphoribosylamino)uracil + NADPH + H+ (R03458, EC 1.1.1.193). Catalysed by diaminohydroxyphosphoribosylaminopyrimidine deaminase / 5-amino-6-(5-phosphoribosylamino)uracil reductase: BIW12_11160.
(4) 5-Amino-6-(5'-phospho-D-ribitylamino)uracil <=> 5-Amino-6-(1-D-ribitylamino)uracil. Reaction R07280. No gene is listed for this step.
(5) New starting compound: D-Ribulose 5-phosphate <=> L-3,4-Dihydroxybutan-2-one 4-phosphate. D-Ribulose 5-phosphate <=> L-3,4-Dihydroxybutan-2-one 4-phosphate + Formate (R07281, EC 4.1.99.12). Catalysed by 3,4-dihydroxy 2-butanone 4-phosphate synthase / GTP cyclohydrolase II: BIW12_15820.
(6) 5-Amino-6-(1-D-ribitylamino)uracil + L-3,4-Dihydroxybutan-2-one 4-phosphate <=> 6,7-Dimethyl-8-(D-ribityl)lumazine. 5-Amino-6-(1-D-ribitylamino)uracil + L-3,4-Dihydroxybutan-2-one 4-phosphate <=> 6,7-Dimethyl-8-(D-ribityl)lumazine + 2 H2O + Orthophosphate (R04457, EC 2.5.1.78). Catalysed by 6,7-dimethyl-8-ribityllumazine synthase: BIW12_11790.
(7) 6,7-Dimethyl-8-(D-ribityl)lumazine <=> Riboflavin. 2 6,7-Dimethyl-8-(D-ribityl)lumazine <=> Riboflavin + 5-Amino-6-(1-D-ribitylamino)uracil (R00066, EC 2.5.1.9). Catalysed by riboflavin synthase: BIW12_07610.
(8) Riboflavin <=> FMN. ATP + Riboflavin <=> ADP + FMN (R00549, EC 2.7.1.26). Catalysed by riboflavin kinase / FMN adenylyltransferase: BIW12_05425.
(9) FMN <=> FAD. ATP + FMN <=> Diphosphate + FAD (R00161, EC 2.7.7.2). Catalysed by riboflavin kinase / FMN adenylyltransferase: BIW12_05425.

## KDO2-lipid A biosynthesis, Raetz pathway, LpxL-LpxM type (module M00060, partly present)
(1) UDP-N-acetyl-alpha-D-glucosamine <=> UDP-3-O-(3-hydroxytetradecanoyl)-N-acetylglucosamine. (3R)-3-Hydroxytetradecanoyl-[acyl-carrier protein] + UDP-N-acetyl-alpha-D-glucosamine <=> Acyl-carrier protein + UDP-3-O-(3-hydroxytetradecanoyl)-N-acetylglucosamine (R04567, EC 2.3.1.129). Catalysed by UDP-N-acetylglucosamine acyltransferase: BIW12_14460.
(2) UDP-3-O-(3-hydroxytetradecanoyl)-N-acetylglucosamine <=> UDP-3-O-(3-hydroxytetradecanoyl)-D-glucosamine. UDP-3-O-(3-hydroxytetradecanoyl)-N-acetylglucosamine + H2O <=> UDP-3-O-(3-hydroxytetradecanoyl)-D-glucosamine + Acetate (R04587, EC 3.5.1.108). Catalysed by UDP-3-O-[3-hydroxymyristoyl] N-acetylglucosamine deacetylase / 3-hydroxyacyl-[acyl-carrier-protein] dehydratase: BIW12_14455.
(3) UDP-3-O-(3-hydroxytetradecanoyl)-D-glucosamine <=> UDP-2,3-bis(3-hydroxytetradecanoyl)glucosamine. UDP-3-O-(3-hydroxytetradecanoyl)-D-glucosamine + (3R)-3-Hydroxytetradecanoyl-[acyl-carrier protein] <=> UDP-2,3-bis(3-hydroxytetradecanoyl)glucosamine + Acyl-carrier protein (R04550, EC 2.3.1.191). Catalysed by UDP-3-O-[3-hydroxymyristoyl] glucosamine N-acyltransferase: BIW12_14450, BIW12_14470, BIW12_15170.
(4) UDP-2,3-bis(3-hydroxytetradecanoyl)glucosamine <=> Lipid X. UDP-2,3-bis(3-hydroxytetradecanoyl)glucosamine + H2O <=> UMP + Lipid X (R04549, EC 3.6.1.54). Catalysed by UDP-2,3-diacylglucosamine hydrolase: BIW12_07710.
(5) UDP-2,3-bis(3-hydroxytetradecanoyl)glucosamine + Lipid X <=> Lipid A disaccharide. UDP-2,3-bis(3-hydroxytetradecanoyl)glucosamine + Lipid X <=> UDP + Lipid A disaccharide (R04606, EC 2.4.1.182). Catalysed by lipid-A-disaccharide synthase: BIW12_04305.
(6) Lipid A disaccharide <=> 2,3,2'3'-Tetrakis(3-hydroxytetradecanoyl)-D-glucosaminyl-1,6-beta-D-glucosamine 1,4'-bisphosphate. ATP + Lipid A disaccharide <=> ADP + 2,3,2'3'-Tetrakis(3-hydroxytetradecanoyl)-D-glucosaminyl-1,6-beta-D-glucosamine 1,4'-bisphosphate (R04657, EC 2.7.1.130). Catalysed by tetraacyldisaccharide 4'-kinase: BIW12_11710.
(7) 2,3,2'3'-Tetrakis(3-hydroxytetradecanoyl)-D-glucosaminyl-1,6-beta-D-glucosamine 1,4'-bisphosphate <=> 3-Deoxy-D-manno-octulosonyl-lipid IV(A). 2,3,2'3'-Tetrakis(3-hydroxytetradecanoyl)-D-glucosaminyl-1,6-beta-D-glucosamine 1,4'-bisphosphate + CMP-3-deoxy-D-manno-octulosonate <=> 3-Deoxy-D-manno-octulosonyl-lipid IV(A) + CMP (R04658, EC 2.4.99.12). Catalysed by 3-deoxy-D-manno-octulosonic-acid transferase: BIW12_09325.
(8) 3-Deoxy-D-manno-octulosonyl-lipid IV(A) <=> KDO2-lipid IVA. 3-Deoxy-D-manno-octulosonyl-lipid IV(A) + CMP-3-deoxy-D-manno-octulosonate <=> KDO2-lipid IVA + CMP (R05074, EC 2.4.99.13). Catalysed by 3-deoxy-D-manno-octulosonic-acid transferase: BIW12_09325.
(9) KDO2-lipid IVA <=> Lauroyl-KDO2-lipid IV(A). Reaction R05146. No gene is listed for this step.
(10) Lauroyl-KDO2-lipid IV(A) <=> KDO2-lipid A. Reaction R05075. No gene is listed for this step.

## Pentose phosphate pathway (Pentose phosphate cycle) (module M00004, partly present)
(1) beta-D-Glucose 6-phosphate <=> D-Glucono-1,5-lactone 6-phosphate. Reaction R02736 or R10907. No gene is listed for this step.
(2) D-Glucono-1,5-lactone 6-phosphate <=> 6-Phospho-D-gluconate. D-Glucono-1,5-lactone 6-phosphate + H2O <=> 6-Phospho-D-gluconate (R02035, EC 3.1.1.31). Catalysed by 6-phosphogluconolactonase: BIW12_00640, BIW12_11050.
(3) 6-Phospho-D-gluconate <=> D-Ribulose 5-phosphate. Reaction R01528 or R10221. No gene is listed for this step.
(4) D-Ribulose 5-phosphate <=> D-Xylulose 5-phosphate. Reaction R01529 (BIW12_09845), as in step 4 of module M00007.
(5) From the product of step 3: D-Ribulose 5-phosphate <=> D-Ribose 5-phosphate. Reaction R01056 (BIW12_09120), as in step 5 of module M00007.
(6) D-Ribose 5-phosphate + D-Xylulose 5-phosphate <=> Sedoheptulose 7-phosphate + D-Glyceraldehyde 3-phosphate. Reaction R01641 (BIW12_02515, BIW12_02520, BIW12_10465, BIW12_10470, BIW12_14895, BIW12_14900), as in step 3 of module M00007.
(7) Sedoheptulose 7-phosphate + D-Glyceraldehyde 3-phosphate <=> D-Erythrose 4-phosphate + D-Fructose 6-phosphate. Reaction R08575 (BIW12_14985), as in step 2 of module M00007.
(8) D-Erythrose 4-phosphate + D-Xylulose 5-phosphate <=> D-Fructose 6-phosphate + D-Glyceraldehyde 3-phosphate. Reaction R01067 (BIW12_02515, BIW12_02520, BIW12_10465, BIW12_10470, BIW12_14895, BIW12_14900), as in step 1 of module M00007.
(9) D-Fructose 6-phosphate <=> alpha-D-Glucose 6-phosphate. Reaction R13199 (BIW12_07370), as in step 2 of module M00001.
(10) alpha-D-Glucose 6-phosphate <=> beta-D-Glucose 6-phosphate (R02739, EC 5.3.1.9). Catalysed by glucose-6-phosphate isomerase: BIW12_07370.

## Menaquinone biosynthesis, chorismate (+ polyprenyl-PP) => menaquinol (module M00116, partly present)
(1) Chorismate <=> Isochorismate (R01717, EC 5.4.4.2). Catalysed by isochorismate synthase: BIW12_12035.
(2) Isochorismate <=> 2-Succinyl-5-enolpyruvyl-6-hydroxy-3-cyclohexene-1-carboxylate. Isochorismate + 2-Oxoglutarate <=> 2-Succinyl-5-enolpyruvyl-6-hydroxy-3-cyclohexene-1-carboxylate + CO2 (R08165, EC 2.2.1.9). Catalysed by 2-succinyl-5-enolpyruvyl-6-hydroxy-3-cyclohexene-1-carboxylate synthase: BIW12_15690.
(3) 2-Succinyl-5-enolpyruvyl-6-hydroxy-3-cyclohexene-1-carboxylate <=> (1R,6R)-6-Hydroxy-2-succinylcyclohexa-2,4-diene-1-carboxylate. Reaction R08166. No gene is listed for this step.
(4) (1R,6R)-6-Hydroxy-2-succinylcyclohexa-2,4-diene-1-carboxylate <=> 2-Succinylbenzoate. 2-Succinylbenzoate + H2O <=> (1R,6R)-6-Hydroxy-2-succinylcyclohexa-2,4-diene-1-carboxylate (R04031, EC 4.2.1.113). Catalysed by o-succinylbenzoate synthase: BIW12_13885.
(5) 2-Succinylbenzoate <=> 2-Succinylbenzoyl-CoA. ATP + 2-Succinylbenzoate + CoA <=> AMP + Diphosphate + 2-Succinylbenzoyl-CoA (R04030, EC 6.2.1.26). Catalysed by o-succinylbenzoate---CoA ligase: BIW12_13050.
(6) 2-Succinylbenzoyl-CoA <=> 1,4-Dihydroxy-2-naphthoyl-CoA. 2-Succinylbenzoyl-CoA <=> 1,4-Dihydroxy-2-naphthoyl-CoA + H2O (R07263, EC 4.1.3.36). Catalysed by naphthoate synthase: BIW12_13860.
(7) 1,4-Dihydroxy-2-naphthoyl-CoA <=> 1,4-Dihydroxy-2-naphthoate. 1,4-Dihydroxy-2-naphthoyl-CoA + H2O <=> 1,4-Dihydroxy-2-naphthoate + CoA (R07262, EC 3.1.2.28). Catalysed by 1,4-dihydroxy-2-naphthoyl-CoA hydrolase: BIW12_12030.
(8) 1,4-Dihydroxy-2-naphthoate + all-trans-Polyprenyl diphosphate <=> Demethylmenaquinol. all-trans-Polyprenyl diphosphate + 1,4-Dihydroxy-2-naphthoate <=> Demethylmenaquinol + Diphosphate + CO2 (R10757, EC 2.5.1.74). Catalysed by 1,4-dihydroxy-2-naphthoate polyprenyltransferase: BIW12_13865.
(9) Demethylmenaquinol <=> Menaquinol. Demethylmenaquinol + S-Adenosyl-L-methionine <=> Menaquinol + S-Adenosyl-L-homocysteine (R09736, EC 2.1.1.163). Catalysed by demethylmenaquinone methyltransferase / 2-methoxy-6-polyprenyl-1,4-benzoquinol methylase: BIW12_04220.

## Methionine biosynthesis, aspartate => homoserine => methionine (module M00017, partly present)
(1) L-Aspartate <=> 4-Phospho-L-aspartate. Reaction R00480 (BIW12_08050, BIW12_04190, BIW12_14065), as in step 1 of module M00527.
(2) 4-Phospho-L-aspartate <=> L-Aspartate 4-semialdehyde. Reaction R02291 (BIW12_04905), as in step 2 of module M00527.
(3) L-Aspartate 4-semialdehyde <=> L-Homoserine. Reaction R01773 (BIW12_09840, BIW12_04190, BIW12_14065), as in step 3 of module M00018. Alternatively: Reaction R01775 (BIW12_09840, BIW12_04190, BIW12_14065), as in step 3 of module M00018.
(4) L-Homoserine <=> O-Succinyl-L-homoserine. Reaction R01777. No gene is listed for this step.
(5) O-Succinyl-L-homoserine <=> L-Cystathionine. Reaction R03260. No gene is listed for this step.
(6) From the product of step 3: L-Homoserine <=> O-Phospho-L-homoserine. Reaction R01771 (BIW12_14060), as in step 4 of module M00018.
(7) O-Phospho-L-homoserine <=> L-Cystathionine. Reaction R13363. No gene is listed for this step.
(8) L-Cystathionine <=> L-Homocysteine. Reaction R01286. No gene is listed for this step.
(9) L-Homocysteine <=> L-Methionine. 5-Methyltetrahydrofolate + L-Homocysteine <=> Tetrahydrofolate + L-Methionine (R00946, EC 2.1.1.13). Catalysed by 5-methyltetrahydrofolate--homocysteine methyltransferase: BIW12_04130. Alternatively: 5-Methyltetrahydropteroyltri-L-glutamate + L-Homocysteine <=> Tetrahydropteroyltri-L-glutamate + L-Methionine (R04405, EC 2.1.1.14). Catalysed by 5-methyltetrahydropteroyltriglutamate--homocysteine methyltransferase: BIW12_08140.

## Cobalamin biosynthesis, cobyrinate a,c-diamide => cobalamin (module M00122, partly present)
(1) Cob(II)yrinate a,c diamide <=> Adenosyl cobyrinate a,c diamide. 2 ATP + 2 Cob(II)yrinate a,c diamide + [Reduced NADPH---hemoprotein reductase] <=> 2 Triphosphate + 2 Adenosyl cobyrinate a,c diamide + [Oxidized NADPH---hemoprotein reductase] (R12184, EC 2.5.1.17). Catalysed by cob(I)alamin adenosyltransferase: BIW12_01740.
(2) Adenosyl cobyrinate a,c diamide <=> Adenosyl cobyrinate hexaamide. Reaction R05225. No gene is listed for this step.
(3) Adenosyl cobyrinate hexaamide <=> Adenosyl cobinamide. Reaction R07302. No gene is listed for this step.
(4) Adenosyl cobinamide <=> Adenosyl cobinamide phosphate. Adenosyl cobinamide + ATP <=> Adenosyl cobinamide phosphate + ADP (R05221, EC 2.7.1.156). Catalysed by adenosylcobinamide kinase / adenosylcobinamide-phosphate guanylyltransferase: BIW12_12305. Alternatively: Adenosyl cobinamide + GTP <=> Adenosyl cobinamide phosphate + GDP (R06558, EC 2.7.1.156). Catalysed by adenosylcobinamide kinase / adenosylcobinamide-phosphate guanylyltransferase: BIW12_12305.
(5) Adenosyl cobinamide phosphate <=> Adenosine-GDP-cobinamide. Adenosyl cobinamide phosphate + GTP <=> Adenosine-GDP-cobinamide + Diphosphate (R05222, EC 2.7.7.62). Catalysed by adenosylcobinamide kinase / adenosylcobinamide-phosphate guanylyltransferase: BIW12_12305.
(6) New starting compound: Dimethylbenzimidazole <=> N1-(5-Phospho-alpha-D-ribosyl)-5,6-dimethylbenzimidazole. Nicotinate D-ribonucleotide + Dimethylbenzimidazole <=> Nicotinate + N1-(5-Phospho-alpha-D-ribosyl)-5,6-dimethylbenzimidazole + H+ (R04148, EC 2.4.2.21). Catalysed by nicotinate-nucleotide--dimethylbenzimidazole phosphoribosyltransferase: BIW12_12315.
(7) N1-(5-Phospho-alpha-D-ribosyl)-5,6-dimethylbenzimidazole <=> alpha-Ribazole. N1-(5-Phospho-alpha-D-ribosyl)-5,6-dimethylbenzimidazole + H2O <=> alpha-Ribazole + Orthophosphate (R04594, EC 3.1.3.73). Catalysed by alpha-ribazole phosphatase: BIW12_12325.
(8) Adenosine-GDP-cobinamide + alpha-Ribazole <=> Cobamide coenzyme. Cobamide coenzyme + GMP <=> Adenosine-GDP-cobinamide + alpha-Ribazole (R05223, EC 2.7.8.26). Catalysed by adenosylcobinamide-GDP ribazoletransferase: BIW12_12320.

## Siroheme biosynthesis, glutamyl-tRNA => siroheme (module M00846, partly present)
(1) L-Glutamyl-tRNA(Glu) <=> (S)-4-Amino-5-oxopentanoate. Reaction R04109 (BIW12_06785), as in step 2 of module M00121.
(2) (S)-4-Amino-5-oxopentanoate <=> 5-Aminolevulinate. Reaction R02272 (BIW12_10710), as in step 3 of module M00121.
(3) 5-Aminolevulinate <=> Porphobilinogen. Reaction R00036 (BIW12_06750), as in step 4 of module M00121.
(4) Porphobilinogen <=> Hydroxymethylbilane. Reaction R00084 (BIW12_06780), as in step 5 of module M00121.
(5) Hydroxymethylbilane <=> Uroporphyrinogen III. Reaction R03165 (BIW12_06775, BIW12_07885), as in step 6 of module M00121.
(6) Uroporphyrinogen III <=> Precorrin 2. 2 S-Adenosyl-L-methionine + Uroporphyrinogen III <=> 2 S-Adenosyl-L-homocysteine + Precorrin 2 (R03194, EC 2.1.1.107). Catalysed by uroporphyrin-III C-methyltransferase: BIW12_13100.
(7) Precorrin 2 <=> Sirohydrochlorin. Precorrin 2 + NAD+ <=> Sirohydrochlorin + NADH + H+ (R03947, EC 1.3.1.76). Catalysed by precorrin-2 dehydrogenase: BIW12_04140.
(8) Sirohydrochlorin <=> Siroheme. Reaction R02864. No gene is listed for this step.

## NAD biosynthesis, tryptophan => quinolinate => NAD (module M00912, partly present)
(1) L-Tryptophan <=> L-Formylkynurenine. L-Tryptophan + Oxygen <=> L-Formylkynurenine (R00678, EC 1.13.11.11). Catalysed by tryptophan 2,3-dioxygenase: BIW12_07360.
(2) L-Formylkynurenine <=> L-Kynurenine. Reaction R01959. No gene is listed for this step.
(3) L-Kynurenine <=> 3-Hydroxy-L-kynurenine. L-Kynurenine + Oxygen + NADPH + H+ <=> 3-Hydroxy-L-kynurenine + NADP+ + H2O (R01960, EC 1.14.13.9). Catalysed by kynurenine 3-monooxygenase: BIW12_03990.
(4) 3-Hydroxy-L-kynurenine <=> 3-Hydroxyanthranilate. 3-Hydroxy-L-kynurenine + H2O <=> 3-Hydroxyanthranilate + L-Alanine (R02668, EC 3.7.1.3). Catalysed by kynureninase: BIW12_04010.
(5) 3-Hydroxyanthranilate <=> 2-Amino-3-carboxymuconate semialdehyde. 3-Hydroxyanthranilate + Oxygen <=> 2-Amino-3-carboxymuconate semialdehyde (R02665, EC 1.13.11.6). Catalysed by 3-hydroxyanthranilate 3,4-dioxygenase: BIW12_05835.
(6) 2-Amino-3-carboxymuconate semialdehyde <=> Quinolinate. Quinolinate + H2O <=> 2-Amino-3-carboxymuconate semialdehyde (R04293). Non-enzymatic.
(7) Quinolinate <=> Nicotinate D-ribonucleotide. Reaction R03348 (BIW12_15300), as in step 3 of module M00115.
(8) Nicotinate D-ribonucleotide <=> Deamino-NAD+. Reaction R03005 (BIW12_07255), as in step 4 of module M00115.
(9) Deamino-NAD+ <=> NAD+. Reaction R00189 (BIW12_09635), as in step 5 of module M00115.

## Thiamine biosynthesis, prokaryotes, AIR (+ DXP/tyrosine) => TMP/TPP (module M00127, partly present)
(1) Sulfur-carrier protein <=> Adenylyl-[sulfur-carrier protein]. Reaction R07459. No gene is listed for this step.
(2) Adenylyl-[sulfur-carrier protein] <=> Thiocarboxy-[sulfur-carrier protein]. Reaction R07461. No gene is listed for this step.
(3) New starting compound: L-Tyrosine <=> Iminoglycine. L-Tyrosine + S-Adenosyl-L-methionine + Reduced acceptor <=> Iminoglycine + 4-Cresol + 5'-Deoxyadenosine + L-Methionine + Acceptor (R10246, EC 4.1.99.19). Catalysed by 2-iminoacetate synthase: BIW12_08335.
(4) 1-Deoxy-D-xylulose 5-phosphate + Iminoglycine + Thiocarboxy-[sulfur-carrier protein] <=> 2-[(2R,5Z)-2-Carboxy-4-methylthiazol-5(2H)-ylidene]ethyl phosphate. 1-Deoxy-D-xylulose 5-phosphate + Iminoglycine + Thiocarboxy-[sulfur-carrier protein] <=> 2-[(2R,5Z)-2-Carboxy-4-methylthiazol-5(2H)-ylidene]ethyl phosphate + Sulfur-carrier protein + 2 H2O (R10247, EC 2.8.1.10). Catalysed by thiazole synthase: BIW12_08340.
(5) 2-[(2R,5Z)-2-Carboxy-4-methylthiazol-5(2H)-ylidene]ethyl phosphate <=> 2-(2-Carboxy-4-methylthiazol-5-yl)ethyl phosphate. Reaction R09977. No gene is listed for this step.
(6) New starting compound: Aminoimidazole ribotide <=> 4-Amino-2-methyl-5-(phosphooxymethyl)pyrimidine. Aminoimidazole ribotide + S-Adenosyl-L-methionine <=> 4-Amino-2-methyl-5-(phosphooxymethyl)pyrimidine + 5'-Deoxyadenosine + L-Methionine + Formate + CO (R03472, EC 4.1.99.17). Catalysed by phosphomethylpyrimidine synthase: BIW12_08360.
(7) 4-Amino-2-methyl-5-(phosphooxymethyl)pyrimidine <=> 4-Amino-5-hydroxymethyl-2-methylpyrimidine diphosphate. ATP + 4-Amino-2-methyl-5-(phosphooxymethyl)pyrimidine <=> ADP + 4-Amino-5-hydroxymethyl-2-methylpyrimidine diphosphate (R04509, EC 2.7.4.7). Catalysed by hydroxymethylpyrimidine/phosphomethylpyrimidine kinase: BIW12_08350.
(8) 4-Amino-5-hydroxymethyl-2-methylpyrimidine diphosphate + 2-(2-Carboxy-4-methylthiazol-5-yl)ethyl phosphate <=> Thiamin monophosphate. 4-Amino-5-hydroxymethyl-2-methylpyrimidine diphosphate + 2-(2-Carboxy-4-methylthiazol-5-yl)ethyl phosphate <=> Thiamin monophosphate + Diphosphate + CO2 (R10712, EC 2.5.1.3). Catalysed by thiamine-phosphate pyrophosphorylase: BIW12_08345, BIW12_08355.
(9) Thiamin monophosphate <=> Thiamin diphosphate. ATP + Thiamin monophosphate <=> ADP + Thiamin diphosphate (R00617, EC 2.7.4.16). Catalysed by thiamine-monophosphate kinase: BIW12_07465.

## De novo pyrimidine biosynthesis, glutamine (+ PRPP) => UMP (module M00051, partly present)
(1) L-Glutamine <=> Carbamoyl phosphate. 2 ATP + L-Glutamine + HCO3- + H2O <=> 2 ADP + Orthophosphate + L-Glutamate + Carbamoyl phosphate (R00575, EC 6.3.5.5). Catalysed by carbamoyl-phosphate synthase large subunit: BIW12_01490; carbamoyl-phosphate synthase small subunit: BIW12_03450.
(2) Carbamoyl phosphate <=> N-Carbamoyl-L-aspartate. Carbamoyl phosphate + L-Aspartate <=> Orthophosphate + N-Carbamoyl-L-aspartate (R01397, EC 2.1.3.2). Catalysed by aspartate carbamoyltransferase catalytic subunit: BIW12_00600.
(3) N-Carbamoyl-L-aspartate <=> (S)-Dihydroorotate. (S)-Dihydroorotate + H2O <=> N-Carbamoyl-L-aspartate (R01993, EC 3.5.2.3). Catalysed by dihydroorotase: BIW12_00650, BIW12_07900.
(4) (S)-Dihydroorotate <=> Orotate. (S)-Dihydroorotate + Quinone <=> Orotate + Hydroquinone (R01868, EC 1.3.5.2). Catalysed by dihydroorotate dehydrogenase: BIW12_04385.
(5) Orotate + 5-Phospho-alpha-D-ribose 1-diphosphate <=> Orotidine 5'-phosphate. Orotidine 5'-phosphate + Diphosphate <=> Orotate + 5-Phospho-alpha-D-ribose 1-diphosphate (R01870, EC 2.4.2.10). Catalysed by orotate phosphoribosyltransferase: BIW12_00865.
(6) Orotidine 5'-phosphate <=> UMP. Orotidine 5'-phosphate <=> UMP + CO2 (R00965, EC 4.1.1.23). Catalysed by orotidine-5'-phosphate decarboxylase: BIW12_02315.

## Arginine biosynthesis, glutamate => acetylcitrulline => arginine (module M00845, partly present)
(1) L-Glutamate <=> N-Acetyl-L-glutamate. Reaction R00259. No gene is listed for this step.
(2) N-Acetyl-L-glutamate <=> N-Acetyl-L-glutamate 5-phosphate. ATP + N-Acetyl-L-glutamate <=> ADP + N-Acetyl-L-glutamate 5-phosphate (R02649, EC 2.7.2.8). Catalysed by acetylglutamate kinase: BIW12_00440.
(3) N-Acetyl-L-glutamate 5-phosphate <=> N-Acetyl-L-glutamate 5-semialdehyde. N-Acetyl-L-glutamate 5-semialdehyde + Orthophosphate + NADP+ <=> N-Acetyl-L-glutamate 5-phosphate + NADPH + H+ (R03443, EC 1.2.1.38). Catalysed by N-acetyl-gamma-glutamyl-phosphate reductase: BIW12_00410.
(4) N-Acetyl-L-glutamate 5-semialdehyde <=> N-Acetylornithine. N-Acetylornithine + 2-Oxoglutarate <=> N-Acetyl-L-glutamate 5-semialdehyde + L-Glutamate (R02283, EC 2.6.1.11). Catalysed by acetylornithine/N-succinyldiaminopimelate aminotransferase: BIW12_00415, BIW12_12065.
(5) N-Acetylornithine + Carbamoyl phosphate <=> N-Acetyl-L-citrulline. Reaction R07245. No gene is listed for this step.
(6) N-Acetyl-L-citrulline <=> L-Citrulline. N-Acetyl-L-citrulline + H2O <=> Acetate + L-Citrulline (R09107, EC 3.5.1.16). Catalysed by acetylornithine deacetylase: BIW12_00445.
(7) L-Citrulline + L-Aspartate <=> N-(L-Arginino)succinate. ATP + L-Citrulline + L-Aspartate <=> AMP + Diphosphate + N-(L-Arginino)succinate (R01954, EC 6.3.4.5). Catalysed by argininosuccinate synthase: BIW12_00405.
(8) N-(L-Arginino)succinate <=> L-Arginine + Fumarate. N-(L-Arginino)succinate <=> Fumarate + L-Arginine (R01086, EC 4.3.2.1). Catalysed by argininosuccinate lyase: BIW12_00450.

## PreQ1 biosynthesis, GTP => 7-Aminomethyl-7-deazaguanine (module M00988, partly present)
(1) GTP <=> Formamidopyrimidine nucleoside triphosphate. Reaction R00428 (BIW12_02255, BIW12_02925), as in step 1 of module M00126.
(2) Formamidopyrimidine nucleoside triphosphate <=> 2,5-Diaminopyrimidine nucleoside triphosphate. Reaction R05046 (BIW12_02255, BIW12_02925), as in step 2 of module M00126.
(3) 2,5-Diaminopyrimidine nucleoside triphosphate <=> 2,5-Diamino-6-(5'-triphosphoryl-3',4'-trihydroxy-2'-oxopentyl)-amino-4-oxopyrimidine. Reaction R05048 (BIW12_02255, BIW12_02925), as in step 3 of module M00126.
(4) 2,5-Diamino-6-(5'-triphosphoryl-3',4'-trihydroxy-2'-oxopentyl)-amino-4-oxopyrimidine <=> 7,8-Dihydroneopterin 3'-triphosphate. Reaction R04639 (BIW12_02255, BIW12_02925), as in step 4 of module M00126.
(5) 7,8-Dihydroneopterin 3'-triphosphate <=> 6-Carboxy-5,6,7,8-tetrahydropterin. 7,8-Dihydroneopterin 3'-triphosphate + H2O <=> 6-Carboxy-5,6,7,8-tetrahydropterin + Acetaldehyde + Triphosphate (R09959, EC 4.1.2.50). Catalysed by 6-pyruvoyltetrahydropterin/6-carboxytetrahydropterin synthase: BIW12_02970, BIW12_07705.
(6) 6-Carboxy-5,6,7,8-tetrahydropterin <=> 7-Carboxy-7-carbaguanine. 6-Carboxy-5,6,7,8-tetrahydropterin <=> 7-Carboxy-7-carbaguanine + Ammonia (R10002, EC 4.3.99.3). Catalysed by 7-carboxy-7-deazaguanine synthase: BIW12_03950.
(7) 7-Carboxy-7-carbaguanine <=> 7-Cyano-7-carbaguanine. Reaction R09978. No gene is listed for this step.
(8) 7-Cyano-7-carbaguanine <=> 7-Aminomethyl-7-carbaguanine. Reaction R07605. No gene is listed for this step.

## Shikimate pathway, phosphoenolpyruvate + erythrose-4P => chorismate (module M00022, partly present)
(1) Phosphoenolpyruvate + D-Erythrose 4-phosphate <=> 2-Dehydro-3-deoxy-D-arabino-heptonate 7-phosphate. Reaction R01826. No gene is listed for this step.
(2) 2-Dehydro-3-deoxy-D-arabino-heptonate 7-phosphate <=> 3-Dehydroquinate. 2-Dehydro-3-deoxy-D-arabino-heptonate 7-phosphate <=> 3-Dehydroquinate + Orthophosphate (R03083, EC 4.2.3.4). Catalysed by 3-dehydroquinate synthase: BIW12_14260.
(3) 3-Dehydroquinate <=> 3-Dehydroshikimate. 3-Dehydroquinate <=> 3-Dehydroshikimate + H2O (R03084, EC 4.2.1.10). Catalysed by 3-dehydroquinate dehydratase II: BIW12_01615.
(4) 3-Dehydroshikimate <=> Shikimate. Reaction R02413. No gene is listed for this step.
(5) Shikimate <=> Shikimate 3-phosphate. ATP + Shikimate <=> ADP + Shikimate 3-phosphate (R02412, EC 2.7.1.71). Catalysed by shikimate kinase: BIW12_00680.
(6) Shikimate 3-phosphate <=> 5-O-(1-Carboxyvinyl)-3-phosphoshikimate. Phosphoenolpyruvate + Shikimate 3-phosphate <=> Orthophosphate + 5-O-(1-Carboxyvinyl)-3-phosphoshikimate (R03460, EC 2.5.1.19). Catalysed by 3-phosphoshikimate 1-carboxyvinyltransferase: BIW12_04020.
(7) 5-O-(1-Carboxyvinyl)-3-phosphoshikimate <=> Chorismate. 5-O-(1-Carboxyvinyl)-3-phosphoshikimate <=> Chorismate + Orthophosphate (R01714, EC 4.2.3.5). Catalysed by chorismate synthase: BIW12_15030.

## C5 isoprenoid biosynthesis, mevalonate pathway (module M00095, partly present)
(1) Acetyl-CoA <=> Acetoacetyl-CoA. 2 Acetyl-CoA <=> CoA + Acetoacetyl-CoA (R00238, EC 2.3.1.16, 2.3.1.9). Catalysed by acetyl-CoA C-acetyltransferase: BIW12_15655; acetyl-CoA acyltransferase: BIW12_01355.
(2) Acetoacetyl-CoA + Acetyl-CoA <=> (S)-3-Hydroxy-3-methylglutaryl-CoA. (S)-3-Hydroxy-3-methylglutaryl-CoA + CoA <=> Acetyl-CoA + H2O + Acetoacetyl-CoA (R01978, EC 2.3.3.10). Catalysed by hydroxymethylglutaryl-CoA synthase: BIW12_07560.
(3) (S)-3-Hydroxy-3-methylglutaryl-CoA <=> (R)-Mevalonate. Reaction R02082. No gene is listed for this step.
(4) (R)-Mevalonate <=> (R)-5-Phosphomevalonate. ATP + (R)-Mevalonate <=> ADP + (R)-5-Phosphomevalonate (R02245, EC 2.7.1.36). Catalysed by mevalonate kinase: BIW12_04560.
(5) (R)-5-Phosphomevalonate <=> (R)-5-Diphosphomevalonate. Reaction R03245. No gene is listed for this step.
(6) (R)-5-Diphosphomevalonate <=> Isopentenyl diphosphate. ATP + (R)-5-Diphosphomevalonate <=> ADP + Orthophosphate + Isopentenyl diphosphate + CO2 (R01121, EC 4.1.1.33). Catalysed by diphosphomevalonate decarboxylase: BIW12_04545.
(7) Isopentenyl diphosphate <=> Dimethylallyl diphosphate (R01123, EC 5.3.3.2). Catalysed by isopentenyl-diphosphate Delta-isomerase: BIW12_02975.

## Pyrimidine deoxyribonucleotide biosynthesis, UDP => dTTP (module M00938, partly present)
(1) UDP <=> dUDP. Reaction R02018 (BIW12_08110, BIW12_08105), as in step 7 of module M00053.
(2) dUDP <=> dUTP. Reaction R02331 (BIW12_01250), as in step 8 of module M00053.
(3) dUTP <=> dUMP. dUTP + H2O <=> dUMP + Diphosphate (R02100, EC 3.6.1.23). Catalysed by dUTP diphosphatase: BIW12_06350.
(4) dUMP <=> dTMP. dUMP + 5,10-Methylenetetrahydrofolate <=> Dihydrofolate + dTMP (R02101, EC 2.1.1.45). Catalysed by thymidylate synthase: BIW12_10560.
(5) dTMP <=> dTDP. Reaction R02094. No gene is listed for this step.
(6) dTDP <=> dTTP. ATP + dTDP <=> ADP + dTTP (R02093, EC 2.7.4.6). Catalysed by nucleoside-diphosphate kinase: BIW12_01250.

## Glucuronate degradation, glucuronate => pyruvate + glyceraldehyde-3P (module M00061, partly present)
(1) D-Glucuronate <=> D-Fructuronate (R01482, EC 5.3.1.12). Catalysed by glucuronate isomerase: BIW12_10125.
(2) D-Fructuronate <=> D-Mannonate. Reaction R02454. No gene is listed for this step.
(3) D-Mannonate <=> 2-Dehydro-3-deoxy-D-gluconate. D-Mannonate <=> 2-Dehydro-3-deoxy-D-gluconate + H2O (R05606, EC 4.2.1.8). Catalysed by mannonate dehydratase: BIW12_04940, BIW12_07945.
(4) 2-Dehydro-3-deoxy-D-gluconate <=> 2-Dehydro-3-deoxy-6-phospho-D-gluconate. Reaction R01541 (BIW12_10130), as in step 4 of module M00631.
(5) 2-Dehydro-3-deoxy-6-phospho-D-gluconate <=> Pyruvate + D-Glyceraldehyde 3-phosphate. Reaction R05605 (BIW12_10135), as in step 5 of module M00631.
